Glutamate metabolism in Blautia nov ERR1022302
Subsystem of AGORA2 Blautia nov ERR1022302, a genome-scale metabolic model of Blautia nov ERR1022302, version 2.01. It holds 5 reactions and 10 genes.

reaction | equation | compartment | EC | gene rule | PMID
glutamate racemase | D-Glutamate ⇌ L-glutamate | cytosol | 5.1.1.3 | ERR1022302.contigs.RAST.CDS.2568 | -
Glutamine Synthetase | ATP + L-glutamate + Ammonium → ADP + L-glutamine + H+ + phosphate | cytosol | 6.3.1.2 | (ERR1022302.contigs.RAST.CDS.3384 or ERR1022302.contigs.RAST.CDS.2685) or ERR1022302.contigs.RAST.CDS.3698 | -
glutaminase | L-glutamine + H2O → L-glutamate + Ammonium | cytosol | 1.4.1.13, 1.4.7.1, 3.5.1.2, 3.5.1.38, 4.3.3.6, 6.3.4.2, 6.3.5.2, 6.3.5.4, 6.3.5.5 | ERR1022302.contigs.RAST.CDS.2001 | -
glutamate dehydrogenase (NADP) | L-glutamate + H2O + NADP+ ⇌ 2-Oxoglutarate + H+ + NADPH + Ammonium | cytosol | 1.4.1.4 | ERR1022302.contigs.RAST.CDS.3713 | -
L-Glutamate:NADP+ oxidoreductase (transaminating) | 2 L-glutamate + NADP+ ⇌ 2-Oxoglutarate + L-glutamine + H+ + NADPH | cytosol | 1.4.1.13 | (ERR1022302.contigs.RAST.CDS.3700 or ERR1022302.contigs.RAST.CDS.3594) and (ERR1022302.contigs.RAST.CDS.3699 or ERR1022302.contigs.RAST.CDS.1619) | -

Genes: ERR1022302.contigs.RAST.CDS.3384, ERR1022302.contigs.RAST.CDS.2685, ERR1022302.contigs.RAST.CDS.3698, ERR1022302.contigs.RAST.CDS.3713, ERR1022302.contigs.RAST.CDS.2001, ERR1022302.contigs.RAST.CDS.3700, ERR1022302.contigs.RAST.CDS.3594, ERR1022302.contigs.RAST.CDS.3699, ERR1022302.contigs.RAST.CDS.1619, ERR1022302.contigs.RAST.CDS.2568